One subsystem of SRR9274874.asm1 (Gibbons-Lab/2021_microbiome_course_data), a genome-scale metabolic model of an organism or community that the file does not name: 5 reactions and 4 genes.
The model file names no subsystems; reactions are grouped by the subsystem or pathway that their identifiers have in BiGG, VMH, KEGG or MetaCyc, so a group may be only a fragment of its pathway.

1. Dehydroglycine Hydratase
   Dehydroglycine + H2O + H+ => Glyoxylate + Ammonium  (cytosol)
   Genes: none (spontaneous)

2. Glyoxalate carboligase, EC 4.1.1.47
   2 Glyoxylate + H+ => 2-Hydroxy-3-oxopropanoate + CO2  (cytosol)
   Genes: k141_197_30

3. Glycolate dehydrogenase (NAD), EC 1.1.1.26, 1.1.1.29, 1.1.1.79
   Glyoxylate + H+ + NADH => Glycolate + NAD+  (cytosol)
   Genes: k141_453_28 or k141_496_155

4. Glycolate dehydrogenase (NADP), EC 1.1.1.79
   Glyoxylate + H+ + NADPH => Glycolate + NADP+  (cytosol)
   Genes: k141_453_28 or k141_496_155

5. Glycerate kinase, EC 2.7.1.31
   ATP + (R)-Glycerate => 3-Phospho-D-glycerate + ADP + H+  (cytosol)
   Genes: k141_176_6

Genes: k141_197_30, k141_176_6, k141_453_28, k141_496_155

Subsystem: Glyoxylate Metabolism